# Vancomycin resistance - Salmonella enterica subsp. enterica serovar Cubana
KEGG pathway seec01502
Organism: Salmonella enterica subsp. enterica serovar Cubana (Prokaryotes > Bacteria > Enterobacteria > Salmonella)
Genes are placed on KEGG's reference pathway by orthology. The organism may not use every step.
Class: Human Diseases > Drug resistance: antimicrobial

## Genes
  CFSAN002050_14400: D-alanyl-D-alanine dipeptidase [K08641; EC 3.4.13.22]
  CFSAN002050_08495: D-alanine--D-alanine ligase [K01921; EC 6.3.2.4]
  ddl (CFSAN002050_07095): D-alanine--D-alanine ligase [K01921; EC 6.3.2.4]
  alr (CFSAN002050_04470): alanine racemase [K01775; EC 5.1.1.1]
  CFSAN002050_15485: alanine racemase [K01775; EC 5.1.1.1]
  murF (CFSAN002050_07065): UDP-N-acetylmuramoyl-tripeptide--D-alanyl-D-alanine ligase [K01929; EC 6.3.2.10]
  mraY (CFSAN002050_07070): phospho-N-acetylmuramoyl-pentapeptide-transferase [K01000; EC 2.7.8.13]
  murG (CFSAN002050_07085): UDP-diphospho-muramoylpentapeptide beta-N-acetylglucosaminyltransferase [K02563; EC 2.4.1.227]
